Naphthalene degradation - Allobosea sp. F3-2
KEGG pathway bof00626
Organism: Allobosea sp. F3-2 (Prokaryotes > Bacteria > Alphaproteobacteria > Allobosea)
Derived from the reference map by orthology, which does not show that the pathway is active here.
Class: Metabolism > Xenobiotics biodegradation and metabolism

[Reactions]
* 1-Hydroxymethylnaphthalene => 1-Naphthaldehyde. 1-Hydroxymethylnaphthalene + NAD+ <=> 1-Naphthaldehyde + NADH + H+ (R06917, EC 1.1.1.1). Catalysed by S-(hydroxymethyl)glutathione dehydrogenase / alcohol dehydrogenase: FQV39_26050; alcohol dehydrogenase, propanol-preferring: FQV39_04835.
* (2-Naphthyl)methanol => 2-Naphthaldehyde. (2-Naphthyl)methanol + NAD+ <=> 2-Naphthaldehyde + NADH + H+ (R06927, EC 1.1.1.1). Catalysed by S-(hydroxymethyl)glutathione dehydrogenase / alcohol dehydrogenase: FQV39_26050; alcohol dehydrogenase, propanol-preferring: FQV39_04835.
